Pathway: 2-Oxocarboxylic acid metabolism - Geomonas subterranea
KEGG pathway gsub01210
Organism: Geomonas subterranea (Prokaryotes > Bacteria > Thermodesulfobacteriota > Geomonas)
The steps and any description are KEGG's general ones. This genome's genes are matched to them by orthology.
Class: Pathway map

2-Oxocarboxylic acids, also called 2-oxo acids and alpha-keto acids, are the most elementary set of metabolites that includes pyruvate (2-oxopropanoate), 2-oxobutanoate, oxaloacetate (2-oxosuccinate) and 2-oxoglutarate. This diagram illustrates the architecture of chain extension and modification reaction modules for 2-oxocarboxylic acids. The chain extension module RM001 is a tricarboxylic pathway where acetyl-CoA derived carbon is used to extend the chain length by one. The chain modification modules RM002 (including RM032) and RM033, together with a reductive amination step (RC00006 or RC00036), generate basic and branched-chain amino acids, respectively. The modification module RM030 is used in the biosynthesis of glucosinolates, a class of plant secondary metabolites, for conversion to oxime followed by addition of thio-glucose moiety. Furthermore, the chain extension from 2-oxoadipate to 2-oxosuberate is followed by coenzyme B biosynthesis in methonogenic archaea.

Citrate cycle, first carbon oxidation, oxaloacetate => 2-oxoglutarate (module M00010, complete in this genome)
1) Oxaloacetate + Acetyl-CoA => Citrate. Citrate + CoA <=> Acetyl-CoA + H2O + Oxaloacetate (R00351, EC 2.3.3.1). Catalysed by citrate synthase: KP001_03270.
2) Citrate => Isocitrate. Citrate <=> cis-Aconitate + H2O (R01325, EC 4.2.1.3). Catalysed by aconitate hydratase: KP001_04955, acnA (KP001_05405); aconitate hydratase 2 / 2-methylisocitrate dehydratase: acnB (KP001_00900). Then: Isocitrate <=> cis-Aconitate + H2O (R01900, EC 4.2.1.3). Catalysed by aconitate hydratase: KP001_04955, acnA; aconitate hydratase 2 / 2-methylisocitrate dehydratase: acnB. Alternatively: Citrate <=> Isocitrate (R01324, EC 4.2.1.3). Catalysed by aconitate hydratase: KP001_04955, acnA; aconitate hydratase 2 / 2-methylisocitrate dehydratase: acnB.
3) Isocitrate => 2-Oxoglutarate. Isocitrate + NADP+ <=> Oxalosuccinate + NADPH + H+ (R01899, EC 1.1.1.42). Catalysed by isocitrate dehydrogenase: KP001_09320. Then: Oxalosuccinate <=> 2-Oxoglutarate + CO2 (R00268, EC 1.1.1.42). Catalysed by isocitrate dehydrogenase: KP001_09320. Alternatively: Isocitrate + NADP+ <=> 2-Oxoglutarate + CO2 + NADPH + H+ (R00267, EC 1.1.1.42). Catalysed by isocitrate dehydrogenase: KP001_09320.

Ornithine biosynthesis, glutamate => ornithine (module M00028, complete in this genome)
1) L-Glutamate => N-Acetyl-L-glutamate. Acetyl-CoA + L-Glutamate <=> CoA + N-Acetyl-L-glutamate (R00259, EC 2.3.1.1). Catalysed by amino-acid N-acetyltransferase: KP001_06635; glutamate N-acetyltransferase / amino-acid N-acetyltransferase: argJ (KP001_02660).
2) N-Acetyl-L-glutamate => N-Acetyl-L-glutamate 5-phosphate. ATP + N-Acetyl-L-glutamate <=> ADP + N-Acetyl-L-glutamate 5-phosphate (R02649, EC 2.7.2.8). Catalysed by acetylglutamate kinase: argB (KP001_18865).
3) N-Acetyl-L-glutamate 5-phosphate => N-Acetyl-L-glutamate 5-semialdehyde. N-Acetyl-L-glutamate 5-semialdehyde + Orthophosphate + NADP+ <=> N-Acetyl-L-glutamate 5-phosphate + NADPH + H+ (R03443, EC 1.2.1.38). Catalysed by N-acetyl-gamma-glutamyl-phosphate reductase: argC (KP001_20535).
4) N-Acetyl-L-glutamate 5-semialdehyde => N-Acetylornithine. N-Acetylornithine + 2-Oxoglutarate <=> N-Acetyl-L-glutamate 5-semialdehyde + L-Glutamate (R02283, EC 2.6.1.11). Catalysed by acetylornithine/N-succinyldiaminopimelate aminotransferase: KP001_09130, KP001_18860.
5) N-Acetylornithine => L-Ornithine. N-Acetylornithine + H2O <=> Acetate + L-Ornithine (R00669, EC 3.5.1.16). Catalysed by acetylornithine deacetylase: KP001_10790. Alternatively: N-Acetylornithine + L-Glutamate <=> L-Ornithine + N-Acetyl-L-glutamate (R02282, EC 2.3.1.35). Catalysed by glutamate N-acetyltransferase / amino-acid N-acetyltransferase: argJ.

Leucine biosynthesis, 2-oxoisovalerate => 2-oxoisocaproate (module M00432, complete in this genome)
1) 3-Methyl-2-oxobutanoic acid + Acetyl-CoA => alpha-Isopropylmalate. alpha-Isopropylmalate + CoA <=> Acetyl-CoA + 3-Methyl-2-oxobutanoic acid + H2O (R01213, EC 2.3.3.13). Catalysed by 2-isopropylmalate synthase: cimA (KP001_00740), KP001_08360.
2) alpha-Isopropylmalate => (2R,3S)-3-Isopropylmalate. alpha-Isopropylmalate <=> 2-Isopropylmaleate + H2O (R03968, EC 4.2.1.33). Catalysed by 3-isopropylmalate/(R)-2-methylmalate dehydratase large subunit: KP001_08325; 3-isopropylmalate/(R)-2-methylmalate dehydratase small subunit: KP001_08320. Then: (2R,3S)-3-Isopropylmalate <=> 2-Isopropylmaleate + H2O (R04001, EC 4.2.1.33). Catalysed by 3-isopropylmalate/(R)-2-methylmalate dehydratase large subunit: KP001_08325; 3-isopropylmalate/(R)-2-methylmalate dehydratase small subunit: KP001_08320.
3) (2R,3S)-3-Isopropylmalate => 4-Methyl-2-oxopentanoate. (2R,3S)-3-Isopropylmalate + NAD+ <=> (2S)-2-Isopropyl-3-oxosuccinate + NADH + H+ (R04426, EC 1.1.1.85). Catalysed by 3-isopropylmalate dehydrogenase: leuB (KP001_20505). Then: 4-Methyl-2-oxopentanoate + CO2 <=> (2S)-2-Isopropyl-3-oxosuccinate (R01652). Non-enzymatic.

Pyruvate oxidation, pyruvate => acetyl-CoA (module M00307, complete in this genome)
1) Pyruvate + Thiamin diphosphate => 2-(alpha-Hydroxyethyl)thiamine diphosphate. Pyruvate + Thiamin diphosphate <=> 2-(alpha-Hydroxyethyl)thiamine diphosphate + CO2 (R00014, EC 1.2.4.1, 2.2.1.6). Catalysed by pyruvate dehydrogenase E1 component subunit alpha: pdhA (KP001_04960), pdhA (KP001_13985); pyruvate dehydrogenase E1 component subunit beta: KP001_04980, KP001_13980; acetolactate synthase I/II/III large subunit: ilvB (KP001_08380); acetolactate synthase I/III small subunit: ilvN (KP001_08375).
2) 2-(alpha-Hydroxyethyl)thiamine diphosphate + Enzyme N6-(lipoyl)lysine <=> [Dihydrolipoyllysine-residue acetyltransferase] S-acetyldihydrolipoyllysine + Thiamin diphosphate (R03270, EC 1.2.4.1). Catalysed by pyruvate dehydrogenase E1 component subunit alpha: pdhA; pyruvate dehydrogenase E1 component subunit beta: KP001_04980, KP001_13980.
3) [Dihydrolipoyllysine-residue acetyltransferase] S-acetyldihydrolipoyllysine => Acetyl-CoA + Enzyme N6-(dihydrolipoyl)lysine. Acetyl-CoA + Enzyme N6-(dihydrolipoyl)lysine <=> CoA + [Dihydrolipoyllysine-residue acetyltransferase] S-acetyldihydrolipoyllysine (R02569, EC 2.3.1.12). Catalysed by pyruvate dehydrogenase E2 component (dihydrolipoyllysine-residue acetyltransferase): KP001_04985, KP001_13975.
* Alternative to steps 1-3: Pyruvate => Acetyl-CoA. Pyruvate + CoA + NAD+ <=> Acetyl-CoA + CO2 + NADH + H+ (R00209, EC 1.2.1.104). Catalysed by pyruvate dehydrogenase E1 component subunit alpha: pdhA; pyruvate dehydrogenase E1 component subunit beta: KP001_04980, KP001_13980; dihydrolipoyl dehydrogenase: lpdA (KP001_12625); pyruvate dehydrogenase E2 component (dihydrolipoyllysine-residue acetyltransferase): KP001_04985, KP001_13975. Alternatively: 2 Reduced ferredoxin + Acetyl-CoA + CO2 + 2 H+ <=> 2 Oxidized ferredoxin + Pyruvate + CoA (R01196, EC 1.2.7.1, 1.2.7.11). Catalysed by 2-oxoglutarate/2-oxoacid ferredoxin oxidoreductase subunit alpha: KP001_09305, KP001_10280; 2-oxoglutarate/2-oxoacid ferredoxin oxidoreductase subunit beta: KP001_09300, KP001_10275; pyruvate-ferredoxin/flavodoxin oxidoreductase: nifJ (KP001_11055), nifJ (KP001_15715), nifJ (KP001_16885). Alternatively: Pyruvate + CoA + Oxidized flavodoxin <=> Acetyl-CoA + CO2 + Reduced flavodoxin (R10866, EC 1.2.8.1). Catalysed by pyruvate-ferredoxin/flavodoxin oxidoreductase: nifJ.
4) Enzyme N6-(dihydrolipoyl)lysine => Enzyme N6-(lipoyl)lysine. Enzyme N6-(dihydrolipoyl)lysine + NAD+ <=> Enzyme N6-(lipoyl)lysine + NADH + H+ (R07618, EC 1.8.1.4). Catalysed by dihydrolipoyl dehydrogenase: lpdA.

Valine/isoleucine biosynthesis, pyruvate => valine / 2-oxobutanoate => isoleucine (module M00019, partly present)
1) Pyruvate => (S)-2-Acetolactate. (S)-2-Acetolactate + CO2 <=> 2 Pyruvate (R00226, EC 2.2.1.6). Catalysed by acetolactate synthase I/II/III large subunit: ilvB; acetolactate synthase I/III small subunit: ilvN.
2) (S)-2-Acetolactate <=> 3-Hydroxy-3-methyl-2-oxobutanoic acid (R05071, EC 1.1.1.86). Catalysed by ketol-acid reductoisomerase: ilvC (KP001_08440).
3) 3-Hydroxy-3-methyl-2-oxobutanoic acid => (R)-2,3-Dihydroxy-3-methylbutanoate. (R)-2,3-Dihydroxy-3-methylbutanoate + NADP+ <=> 3-Hydroxy-3-methyl-2-oxobutanoic acid + NADPH + H+ (R04440, EC 1.1.1.86). Catalysed by ketol-acid reductoisomerase: ilvC.
* Alternative to steps 2-3: (S)-2-Acetolactate => (R)-2,3-Dihydroxy-3-methylbutanoate. (R)-2,3-Dihydroxy-3-methylbutanoate + NADP+ <=> (S)-2-Acetolactate + NADPH + H+ (R04439, EC 1.1.1.86). Catalysed by ketol-acid reductoisomerase: ilvC.
4) (R)-2,3-Dihydroxy-3-methylbutanoate => 3-Methyl-2-oxobutanoic acid. Reaction R04441. No gene is listed for this step.
5) 3-Methyl-2-oxobutanoic acid <=> L-Valine. L-Valine + 2-Oxoglutarate <=> 3-Methyl-2-oxobutanoic acid + L-Glutamate (R01214, EC 2.6.1.42). Catalysed by branched-chain amino acid aminotransferase: KP001_13360.
6) New starting compound: 2-Oxobutanoate => (S)-2-Aceto-2-hydroxybutanoate. Pyruvate + 2-Oxobutanoate <=> (S)-2-Aceto-2-hydroxybutanoate + CO2 (R08648, EC 2.2.1.6). Catalysed by acetolactate synthase I/II/III large subunit: ilvB; acetolactate synthase I/III small subunit: ilvN.
7) (S)-2-Aceto-2-hydroxybutanoate <=> (R)-3-Hydroxy-3-methyl-2-oxopentanoate (R05069, EC 1.1.1.86). Catalysed by ketol-acid reductoisomerase: ilvC.
8) (R)-3-Hydroxy-3-methyl-2-oxopentanoate => (R)-2,3-Dihydroxy-3-methylpentanoate. (R)-2,3-Dihydroxy-3-methylpentanoate + NADP+ <=> (R)-3-Hydroxy-3-methyl-2-oxopentanoate + NADPH + H+ (R05068, EC 1.1.1.86). Catalysed by ketol-acid reductoisomerase: ilvC.
9) (R)-2,3-Dihydroxy-3-methylpentanoate => (S)-3-Methyl-2-oxopentanoic acid. Reaction R05070. No gene is listed for this step.
10) (S)-3-Methyl-2-oxopentanoic acid <=> L-Isoleucine. L-Isoleucine + 2-Oxoglutarate <=> (S)-3-Methyl-2-oxopentanoic acid + L-Glutamate (R02199, EC 2.6.1.42). Catalysed by branched-chain amino acid aminotransferase: KP001_13360.

Isoleucine biosynthesis, pyruvate => 2-oxobutanoate (module M00535, partly present)
1) Pyruvate => (R)-2-Methylmalate. Reaction R07399. No gene is listed for this step.
2) (R)-2-Methylmalate => 2-Methylmaleate. (R)-2-Methylmalate <=> 2-Methylmaleate + H2O (R03896, EC 4.2.1.35). Catalysed by 3-isopropylmalate/(R)-2-methylmalate dehydratase large subunit: KP001_08325; 3-isopropylmalate/(R)-2-methylmalate dehydratase small subunit: KP001_08320.
3) 2-Methylmaleate => D-erythro-3-Methylmalate. 2-Methylmaleate + H2O <=> D-erythro-3-Methylmalate (R03898, EC 4.2.1.35). Catalysed by 3-isopropylmalate/(R)-2-methylmalate dehydratase large subunit: KP001_08325; 3-isopropylmalate/(R)-2-methylmalate dehydratase small subunit: KP001_08320.
4) D-erythro-3-Methylmalate => 2-Oxobutanoate. 2-Oxobutanoate + CO2 + NADH + H+ <=> D-erythro-3-Methylmalate + NAD+ (R00994, EC 1.1.1.85). Catalysed by 3-isopropylmalate dehydrogenase: leuB.

Further reactions
* L-Aspartate => 4-Phospho-L-aspartate. ATP + L-Aspartate <=> ADP + 4-Phospho-L-aspartate (R00480, EC 2.7.2.4). Catalysed by aspartate kinase: KP001_00735.
* 4-Phospho-L-aspartate => L-Aspartate 4-semialdehyde. L-Aspartate 4-semialdehyde + Orthophosphate + NADP+ <=> 4-Phospho-L-aspartate + NADPH + H+ (R02291, EC 1.2.1.11). Catalysed by aspartate-semialdehyde dehydrogenase: asd (KP001_20510), KP001_20515.
* Links 2-Oxoglutarate + L-Phenylalanine and L-Glutamate + Phenylpyruvate. L-Phenylalanine + 2-Oxoglutarate <=> Phenylpyruvate + L-Glutamate (R00694, EC 2.6.1.1). Catalysed by aspartate aminotransferase: KP001_11300.
* Links 2-Oxoglutarate + L-Tyrosine and L-Glutamate + 3-(4-Hydroxyphenyl)pyruvate. L-Tyrosine + 2-Oxoglutarate <=> 3-(4-Hydroxyphenyl)pyruvate + L-Glutamate (R00734, EC 2.6.1.1). Catalysed by aspartate aminotransferase: KP001_11300.
* 2-Oxoglutarate => Succinyl-CoA. 2 Reduced ferredoxin + Succinyl-CoA + CO2 + 2 H+ <=> 2 Oxidized ferredoxin + 2-Oxoglutarate + CoA (R01197, EC 1.2.7.11, 1.2.7.3). Catalysed by 2-oxoglutarate/2-oxoacid ferredoxin oxidoreductase subunit alpha: KP001_09305, KP001_10280; 2-oxoglutarate/2-oxoacid ferredoxin oxidoreductase subunit beta: KP001_09300, KP001_10275; 2-oxoglutarate ferredoxin oxidoreductase subunit delta: KP001_09310, KP001_10285; 2-oxoglutarate ferredoxin oxidoreductase subunit gamma: KP001_09295, KP001_10270.
* 2-Oxoglutarate => Succinyl-CoA. 2-Oxoglutarate + CoA + NAD+ <=> Succinyl-CoA + CO2 + NADH + H+ (R08549, EC 1.2.1.105). Catalysed by 2-oxoglutarate dehydrogenase E1 component: KP001_12635; dihydrolipoyl dehydrogenase: lpdA; 2-oxoglutarate dehydrogenase E2 component (dihydrolipoamide succinyltransferase): odhB (KP001_12630).
* 2-Oxoadipate => Glutaryl-CoA. 2-Oxoadipate + CoA + NAD+ <=> Glutaryl-CoA + CO2 + NADH + H+ (R01933, EC 1.2.1.-). Catalysed by dihydrolipoyl dehydrogenase: lpdA; 2-oxoglutarate dehydrogenase E2 component (dihydrolipoamide succinyltransferase): odhB.
* 3-Methyl-2-oxobutanoic acid => 2-Methylpropanoyl-CoA. 3-Methyl-2-oxobutanoic acid + CoA + NAD+ <=> 2-Methylpropanoyl-CoA + CO2 + NADH + H+ (R01210, EC 1.2.1.25). Catalysed by dihydrolipoyl dehydrogenase: lpdA.
* 2-Oxobutanoate <=> (S)-2-Aminobutanoate. (S)-2-Aminobutanoate + 2-Oxoglutarate <=> 2-Oxobutanoate + L-Glutamate (R10991, EC 2.6.1.42). Catalysed by branched-chain amino acid aminotransferase: KP001_13360.
* (S)-3-Methyl-2-oxopentanoic acid => (S)-2-Methylbutanoyl-CoA. (S)-3-Methyl-2-oxopentanoic acid + CoA + NAD+ <=> (S)-2-Methylbutanoyl-CoA + CO2 + NADH + H+ (R03171, EC 1.2.1.25). Catalysed by dihydrolipoyl dehydrogenase: lpdA.
* Oxaloacetate <=> L-Aspartate. L-Aspartate + 2-Oxoglutarate <=> Oxaloacetate + L-Glutamate (R00355, EC 2.6.1.1). Catalysed by aspartate aminotransferase: KP001_11300.
* alpha-Isopropylmalate => (2R,3S)-3-Isopropylmalate. (2R,3S)-3-Isopropylmalate <=> alpha-Isopropylmalate (R10170, EC 4.2.1.33). Catalysed by 3-isopropylmalate/(R)-2-methylmalate dehydratase large subunit: KP001_08325; 3-isopropylmalate/(R)-2-methylmalate dehydratase small subunit: KP001_08320.
* (2R,3S)-3-Isopropylmalate => 4-Methyl-2-oxopentanoate. (2R,3S)-3-Isopropylmalate + NAD+ <=> 4-Methyl-2-oxopentanoate + CO2 + NADH + H+ (R10052, EC 1.1.1.85). Catalysed by 3-isopropylmalate dehydrogenase: leuB.
* 4-Methyl-2-oxopentanoate <=> L-Leucine. L-Leucine + 2-Oxoglutarate <=> 4-Methyl-2-oxopentanoate + L-Glutamate (R01090, EC 2.6.1.42). Catalysed by branched-chain amino acid aminotransferase: KP001_13360.
* 4-Methyl-2-oxopentanoate => 3-Methylbutanoyl-CoA. 4-Methyl-2-oxopentanoate + CoA + NAD+ <=> 3-Methylbutanoyl-CoA + CO2 + NADH + H+ (R01651, EC 1.2.1.25). Catalysed by dihydrolipoyl dehydrogenase: lpdA.
* 2-(2'-Methylthio)ethylmalic acid <=> 3-(2'-Methylthio)ethylmalic acid (R08620, EC 4.2.1.170). Catalysed by 3-isopropylmalate/(R)-2-methylmalate dehydratase large subunit: KP001_08325.
* Links 2-Oxo-5-methylthiopentanoic acid and Homomethionine. 2-Oxo-5-methylthiopentanoic acid + L-Amino acid <=> Homomethionine + 2-Oxo acid (R08622, EC 2.6.1.-). Catalysed by branched-chain amino acid aminotransferase: KP001_13360.
* 2-(3'-Methylthio)propylmalic acid <=> 3-(3'-Methylthio)propylmalic acid (R08624, EC 4.2.1.170). Catalysed by 3-isopropylmalate/(R)-2-methylmalate dehydratase large subunit: KP001_08325.
* Links 2-Oxo-6-methylthiohexanoic acid and Dihomomethionine. 2-Oxo-6-methylthiohexanoic acid + L-Amino acid <=> Dihomomethionine + 2-Oxo acid (R08626, EC 2.6.1.-). Catalysed by branched-chain amino acid aminotransferase: KP001_13360.
* 2-(4'-Methylthio)butylmalic acid <=> 3-(4'-Methylthio)butylmalic acid (R08628, EC 4.2.1.170). Catalysed by 3-isopropylmalate/(R)-2-methylmalate dehydratase large subunit: KP001_08325.
* 2-(5'-Methylthio)pentylmalic acid <=> 3-(5'-Methylthio)pentylmalic acid (R08634, EC 4.2.1.170). Catalysed by 3-isopropylmalate/(R)-2-methylmalate dehydratase large subunit: KP001_08325.
* 2-(6'-Methylthio)hexylmalic acid <=> 3-(6'-Methylthio)hexylmalic acid (R08641, EC 4.2.1.170). Catalysed by 3-isopropylmalate/(R)-2-methylmalate dehydratase large subunit: KP001_08325.
* 2-(7'-Methylthio)heptylmalic acid <=> 3-(7'-Methylthio)heptylmalic acid (R08645, EC 4.2.1.170). Catalysed by 3-isopropylmalate/(R)-2-methylmalate dehydratase large subunit: KP001_08325.

Modules complete in this genome
* Ornithine biosynthesis, glutamate => ornithine (M00028)
* Citrate cycle, first carbon oxidation, oxaloacetate => 2-oxoglutarate (M00010)
* Citrate cycle, second carbon oxidation, 2-oxoglutarate => oxaloacetate (M00011)
* Leucine biosynthesis, 2-oxoisovalerate => 2-oxoisocaproate (M00432)
* Pyruvate oxidation, pyruvate => acetyl-CoA (M00307)

Related pathways
* Citrate cycle (TCA cycle); Arginine biosynthesis; Alanine, aspartate and glutamate metabolism; Glycine, serine and threonine metabolism; Cysteine and methionine metabolism; Valine, leucine and isoleucine biosynthesis; Lysine biosynthesis; Lysine degradation; Pyruvate metabolism; Propanoate metabolism; Methane metabolism
